Vitamins and Cofactor Biosynthesis in Pirellula staleyi DSM 6068
Subsystem of EMBL GEMs Pirellula staleyi DSM 6068, a genome-scale metabolic model of Pirellula staleyi DSM 6068. It holds 9 reactions and 9 genes.
The model file names no subsystems; reactions are grouped by the subsystem or pathway that their identifiers have in BiGG, VMH, KEGG or MetaCyc, so a group may be only a fragment of its pathway.

- 2 S-Adenosyl-L-methionine + Coproporphyrinogen III + 2 NADPH + 2 Ferredoxin (oxidized form 4:2) → 2 CO2 + 2 5'-Deoxyadenosine + 2 H+ + 2 L-Methionine + 2 NADP+ + Protoporphyrinogen IX + 2 Ferredoxin (reduced form 4:2) in the cytosol. Oxygen Independent coproporphyrinogen-III oxidase, encoded by WP_012909000.1.
- 3 FAD + Protoporphyrinogen IX → 3 FADH2 + Protoporphyrin in the cytosol. Protoporphyrinogen oxidase (anaerobic, FAD), encoded by WP_012913597.1.
- Chorismate + H+ + IMP + Phosphoenolpyruvate → CO2 + 2 Phosphate + Pyruvate + Futalosine in the cytosol. Futalosine synthase, encoded by WP_012909115.1.
- H2O + Futalosine → Hypoxanthine + De-hypoxanthine futalosine in the cytosol. Futalosine hydrolase (EC 3.2.2.26), no gene assigned.
- 2 S-Adenosyl-L-methionine + 2 Flavodoxin reduced + De-hypoxanthine futalosine → 2 5'-Deoxyadenosine + 2 Flavodoxin semi oxidized + 2 L-Methionine + Cyclic de-hypoxanthine futalosine in the cytosol. Dehypoxanthinylfutalosine cyclase, encoded by WP_012909116.1 or WP_012909867.1.
- Cyclic de-hypoxanthine futalosine → 1,4-Dihydroxy-2-naphthoate + D-Glyceraldehyde in the cytosol. 1,4-dihydroxy-6-naphthoate synthase, encoded by WP_012911307.1.
- 4-Amino-5-hydroxymethyl-2-methylpyrimidine + GTP → 4-Amino-2-methyl-5-phosphomethylpyrimidine + GDP + H+ in the cytosol. Hydroxymethylpyrimidine kinase (GTP), no gene assigned.
- FADH2 + H+ + 5,10-Methylenetetrahydrofolate → 5-Methyltetrahydrofolate + FAD in the cytosol. 5,10-methylenetetrahydrofolate reductase (FADH2) (EC 1.7.99.5), encoded by WP_081441415.1.
- D-4'-Phosphopantothenate + CTP + L-Cysteine → N-((R)-4-Phosphopantothenoyl)-L-cysteine + CDP + H+ + Phosphate in the cytosol. Phosphopantothenate-cysteine ligase (EC 6.3.2.5), encoded by WP_012912049.1 or WP_044181823.1.

Genes: WP_012909000.1, WP_012911307.1, WP_012909116.1, WP_012909867.1, WP_012909115.1, WP_081441415.1, WP_012912049.1, WP_044181823.1, WP_012913597.1